Glycerophospholipid metabolism in Lactococcus lactis subsp cremoris A76
Subsystem of AGORA2 Lactococcus lactis subsp cremoris A76, a genome-scale metabolic model of Lactococcus lactis subsp cremoris A76, version 2.01. It holds 154 reactions and 14 genes.
Reactions are grouped by the subsystem they have in other AGORA2 strains.

reaction | equation | compartment | EC | gene rule | PMID
AIHPDCOATA: 14-methyl-hexa-decanoyl-ACP[acyl-carrier-protein] transferase | 14-methyl-hexa-decanoyl-ACP + CoA <=> acyl carrier protein + fa12coa,Anteiso-C17:0 CoA Anteisoheptadecanoyl-CoA | cytoplasm | 2.3.1.180 | LLH_RS08465 | -
2MBCOATA: 2-methylbutanoyl-CoA[acyl-carrier-protein] transferase | 2-methylbutanoyl-CoA(4-) + acyl carrier protein <=> 2-methylbutanoyl-ACP,2-methylbutyryl-ACP + CoA | cytoplasm | 2.3.1.180 | LLH_RS08465 | -
AIPDCOATA: 12-methyl-tetra-decanoyl-ACP[acyl-carrier-protein] transferase | 12-methyl-tetra-decanoyl-ACP + CoA <=> acyl carrier protein + fa4coa,Anteiso-C15:0 CoA Anteisopentadecanoyl-CoA | cytoplasm | 2.3.1.180 | LLH_RS08465 | -
IBCOATA: 2-methylpropionyl-CoA[acyl-carrier-protein] transferase | acyl carrier protein + isobutyryl-CoA(4-) <=> 2-methylpropionyl-ACP,isobutyryl-ACP + CoA | cytoplasm | 2.3.1.180 | LLH_RS08465 | -
IHDCOATA: 14-methyl-pentadecanoyl-ACP[acyl-carrier-protein] transferase | 14-methyl-pentadecanoyl-ACP + CoA <=> acyl carrier protein + fa6coa,Iso-C16:0 CoA Isohexadecanoyl-CoA | cytoplasm | 2.3.1.180 | LLH_RS08465 | -
IHPDCOATA: 15-methyl-hexa-decanoyl-ACP[acyl-carrier-protein] transferase | 15-methyl-hexa-decanoyl-ACP + CoA <=> acyl carrier protein + fa11coa, Iso-C17:0 CoA Isoheptadecanoyl-CoA | cytoplasm | 2.3.1.180 | LLH_RS08465 | -
IPDCOATA: 13-methyl-tetra-decanoyl-ACP[acyl-carrier-protein] transferase | 13-methyl-tetra-decanoyl-ACP + CoA <=> acyl carrier protein + fa3coa,Iso-C15:0 CoA Isopentadecanoyl-CoA | cytoplasm | 2.3.1.180 | LLH_RS08465 | -
ITDCOATA: 12-methyl-tridecanoyl-ACP[acyl-carrier-protein] transferase | 12-methyl-tridecanoyl-ACP + CoA <=> acyl carrier protein + fa1coa,Iso-C14:0 CoA Isotetradecanoyl-CoA | cytoplasm | 2.3.1.180 | LLH_RS08465 | -
IVCOATA: 3-methylbutanoyl-CoA[acyl-carrier-protein] transferase | acyl carrier protein + Isovaleryl-CoA <=> 3-methylbutanoyl-ACP,isovaleryl-ACP + CoA | cytoplasm | 2.3.1.180 | LLH_RS08465 | -
PMTCOATA: hexadecanoyl-ACP[acyl-carrier-protein] transferase | CoA + Palmitoyl-ACP (n-C16:0ACP) <=> acyl carrier protein + Palmitoyl-CoA (n-C16:0CoA) | cytoplasm | 2.3.1.180 | LLH_RS08465 | -
STCOATA: stearyl-ACP[acyl-carrier-protein] transferase | CoA + Octadecanoyl-ACP (n-C18:0ACP) <=> acyl carrier protein + Stearoyl-CoA (n-C18:0CoA) | cytoplasm | 2.3.1.180 | LLH_RS08465 | -
TDCOATA: tetradecanoyl-ACP[acyl-carrier-protein] transferase | CoA + Myristoyl-ACP (n-C14:0ACP) <=> acyl carrier protein + Tetradecanoyl-CoA (n-C14:0CoA) | cytoplasm | 2.3.1.180 | LLH_RS08465 | -
ACOAAGPAT140: myristoyl-1-acylglycerol-3-phosphate O-acyltransferase | 1-tetradecanoyl-sn-glycerol 3-phosphate + Tetradecanoyl-CoA (n-C14:0CoA) => CoA + 1,2-ditetradecanoyl-sn-glycerol 3-phosphate | cytoplasm | 2.3.1.51 | LLH_RS00730 | -
DASYN140: CDP-diacylglycerol synthetase (n-C14:0) | CTP + H+ + 1,2-ditetradecanoyl-sn-glycerol 3-phosphate => CDP-1,2-ditetradecanoylglycerol + Diphosphate | cytoplasm | 2.7.7.41 | LLH_RS11810 | -
PGSA140: Phosphatidylglycerol synthase (n-C14:0) | CDP-1,2-ditetradecanoylglycerol + Glycerol 3-phosphate => CMP + H+ + Phosphatidylglycerophosphate (ditetradecanoyl, n-C14:0) | cytoplasm | 2.7.8.5 | LLH_RS10785 | -
ACOAAGPAT180: stearoyl-1-acylglycerol-3-phosphate O-acyltransferase | 1-octadecanoyl-sn-glycerol 3-phosphate + Stearoyl-CoA (n-C18:0CoA) => CoA + 1,2-dioctadecanoyl-sn-glycerol 3-phosphate | cytoplasm | 2.3.1.51 | LLH_RS00730 | -
DASYN180: CDP-diacylglycerol synthetase (n-C18:0) | CTP + H+ + 1,2-dioctadecanoyl-sn-glycerol 3-phosphate => CDP-1,2-dioctadecanoylglycerol + Diphosphate | cytoplasm | 2.7.7.41 | LLH_RS11810 | -
PGSA180: Phosphatidylglycerol synthase (n-C18:0) | CDP-1,2-dioctadecanoylglycerol + Glycerol 3-phosphate => CMP + H+ + Phosphatidylglycerophosphate (dioctadecanoyl, n-C18:0) | cytoplasm | 2.7.8.5 | LLH_RS10785 | -
PGPP180: phosphatidylglycerol phosphate phosphatase (n-C18:0) | H2O + Phosphatidylglycerophosphate (dioctadecanoyl, n-C18:0) => Phosphatidylglycerol (dioctadecanoyl, n-C18:0) + phosphate | cytoplasm | 3.1.3.27 | - | -
CLPNS180: stearoyl-cardiolipin synthase | 2 Phosphatidylglycerol (dioctadecanoyl, n-C18:0) <=> cardiolipin (tetraoctadecanoyl, n-C18:0) + Glycerol | cytoplasm | 2.7.8.- | LLH_RS07385 | -
CLPNS140: myristoyl-cardiolipin synthase | 2 Phosphatidylglycerol (ditetradecanoyl, n-C14:0) <=> cardiolipin (tetratetradecanoyl, n-C14:0) + Glycerol | cytoplasm | 2.7.8.- | LLH_RS07385 | -
CLPNS160: palmitoyl-cardiolipin synthase | 2 Phosphatidylglycerol (dihexadecanoyl, n-C16:0) <=> cardiolipin (tetrahexadecanoyl, n-C16:0) + Glycerol | cytoplasm | 2.7.8.- | LLH_RS07385 | -
CLPNSAI15: anteisopentadecanoyl-cardiolipin synthase | 2 Phosphatidylglycerol (12-methyl-tetradecanoyl, anteiso-C15) <=> cardiolipin (12-methyl-tetradecanoyl, anteiso-C15) + Glycerol | cytoplasm | 2.7.8.- | LLH_RS07385 | -
CLPNSAI17: anteisoheptadecanoyl-cardiolipin synthase | 2 Phosphatidylglycerol (14-methyl-hexadecanoyl, anteiso-C17) <=> cardiolipin (14-methyl-hexadecanoyl, anteiso-C17) + Glycerol | cytoplasm | 2.7.8.- | LLH_RS07385 | -
CLPNSI14: isotetradecanoyl-cardiolipin synthase | 2 Phosphatidylglycerol (12-methyltridecanoyl, iso-C14) <=> cardiolipin (12-methyl-tridecanoyl, iso-C14) + Glycerol | cytoplasm | 2.7.8.- | LLH_RS07385 | -
CLPNSI15: isopentadecanoyl-cardiolipin synthase | 2 Phosphatidylglycerol (13-methyltetradecanoyl, iso-C15) <=> cardiolipin (13-methyl-tetradecanoyl, iso-C15) + Glycerol | cytoplasm | 2.7.8.- | LLH_RS07385 | -
CLPNSI16: isohexadecanoyl-cardiolipin synthase | 2 Phosphatidylglycerol (14-methylpentadecanoyl, iso-C16) <=> cardiolipin (14-methyl-pentadecanoyl, iso-C16) + Glycerol | cytoplasm | 2.7.8.- | LLH_RS07385 | -
CLPNSI17: isoheptadecanoyl-cardiolipin synthase | 2 Phosphatidylglycerol (15-methyl-hexadecanoyl, iso-C17) <=> cardiolipin (15-methyl-hexadecanoyl, iso-C17) + Glycerol | cytoplasm | 2.7.8.- | LLH_RS07385 | -
GLYK: Glycerol Kinase | ATP + Glycerol => ADP + Glycerol 3-phosphate + H+ | cytoplasm | 2.7.1.30 | LLH_RS07100 | -
G3PAT120: glycerol-3-phosphate acyltransferase (C12:0) | Dodecanoyl-ACP (n-C12:0ACP) + Glycerol 3-phosphate => 1-acyl-sn-glycerol 3-phosphate(2-) + acyl carrier protein | cytoplasm | 2.3.1.15 | LLH_RS07275 and LLH_RS00320 | -
AGPAT120: 1-tetradecanoyl-sn-glycerol 3-phosphate O-acyltransferase (n-C12:0) | 1-acyl-sn-glycerol 3-phosphate(2-) + Dodecanoyl-ACP (n-C12:0ACP) => acyl carrier protein + 1,2-didodecanoyl-sn-glycerol 3-phosphate | cytoplasm | 2.3.1.51 | LLH_RS00730 | -
DASYN120: CDP-diacylglycerol synthetase (n-C12:0) | CTP + H+ + 1,2-didodecanoyl-sn-glycerol 3-phosphate => CDP-1,2-didodecanoylglycerol + Diphosphate | cytoplasm | 2.7.7.41 | LLH_RS11810 | -
PGSA120: Phosphatidylglycerol synthase (n-C12:0) | CDP-1,2-didodecanoylglycerol + Glycerol 3-phosphate => CMP + H+ + Phosphatidylglycerophosphate (didodecanoyl, n-C12:0) | cytoplasm | 2.7.8.5 | LLH_RS10785 | -
LPLIPAL1A120: Lysophospholipase L1 (2-acylglycerophosphotidate, n-C12:0) | 1-acyl-sn-glycerol 3-phosphate(2-) + H2O => laurate + Glycerol 3-phosphate + H+ | cytoplasm | 3.1.1.5 | LLH_RS04560 | -
G3PAT140: glycerol-3-phosphate acyltransferase (C14:0) | Glycerol 3-phosphate + Myristoyl-ACP (n-C14:0ACP) => 1-tetradecanoyl-sn-glycerol 3-phosphate + acyl carrier protein | cytoplasm | 2.3.1.15 | LLH_RS07275 and LLH_RS00320 | -
AGPAT140: 1-tetradecanoyl-sn-glycerol 3-phosphate O-acyltransferase (n-C14:0) | 1-tetradecanoyl-sn-glycerol 3-phosphate + Myristoyl-ACP (n-C14:0ACP) => acyl carrier protein + 1,2-ditetradecanoyl-sn-glycerol 3-phosphate | cytoplasm | 2.3.1.51 | LLH_RS00730 | -
LPLIPAL1A140: Lysophospholipase L1 (2-acylglycerophosphotidate, n-C14:0) | 1-tetradecanoyl-sn-glycerol 3-phosphate + H2O => Glycerol 3-phosphate + H+ + tetradecanoate (n-C14:0) | cytoplasm | 3.1.1.5 | LLH_RS04560 | -
G3PAT141: glycerol-3-phosphate acyltransferase (C14:1) | Glycerol 3-phosphate + cis-tetradec-7-enoyl-[acyl-carrier protein] (n-C14:1) => 1-tetradec-7-enoyl-sn-glycerol 3-phosphate + acyl carrier protein | cytoplasm | 2.3.1.15 | LLH_RS07275 and LLH_RS00320 | -
AGPAT141: 1-tetradec-7-enoyl-sn-glycerol 3-phosphate O-acyltransferase (n-C14:1) | 1-tetradec-7-enoyl-sn-glycerol 3-phosphate + cis-tetradec-7-enoyl-[acyl-carrier protein] (n-C14:1) => acyl carrier protein + 1,2-ditetradec-7-enoyl-sn-glycerol 3-phosphate | cytoplasm | 2.3.1.51 | LLH_RS00730 | -
DASYN141: CDP-diacylglycerol synthetase (n-C14:1) | CTP + H+ + 1,2-ditetradec-7-enoyl-sn-glycerol 3-phosphate => CDP-1,2-ditetradec-7-enoylglycerol + Diphosphate | cytoplasm | 2.7.7.41 | LLH_RS11810 | -
PGSA141: Phosphatidylglycerol synthase (n-C14:1) | CDP-1,2-ditetradec-7-enoylglycerol + Glycerol 3-phosphate => CMP + H+ + Phosphatidylglycerophosphate (ditetradec-7-enoyl, n-C14:1) | cytoplasm | 2.7.8.5 | LLH_RS10785 | -
LPLIPAL1A141: Lysophospholipase L1 (2-acylglycerophosphotidate, n-C14:1) | 1-tetradec-7-enoyl-sn-glycerol 3-phosphate + H2O => Glycerol 3-phosphate + H+ + tetradecenoate (n-C14:1) | cytoplasm | 3.1.1.5 | LLH_RS04560 | -
G3PAT160: glycerol-3-phosphate acyltransferase (C16:0) | Glycerol 3-phosphate + Palmitoyl-ACP (n-C16:0ACP) => 1-hexadecanoyl-sn-glycerol 3-phosphate + acyl carrier protein | cytoplasm | 2.3.1.15 | LLH_RS00320 and LLH_RS07275 | -
ACOAAGPAT160: palmitoyl-1-acylglycerol-3-phosphate O-acyltransferase | 1-hexadecanoyl-sn-glycerol 3-phosphate + Palmitoyl-CoA (n-C16:0CoA) => CoA + 1,2-dihexadecanoyl-sn-glycerol 3-phosphate | cytoplasm | 2.3.1.51 | LLH_RS00730 | -
DASYN160: CDP-diacylglycerol synthetase (n-C16:0) | CTP + H+ + 1,2-dihexadecanoyl-sn-glycerol 3-phosphate => CDP-1,2-dihexadecanoylglycerol + Diphosphate | cytoplasm | 2.7.7.41 | LLH_RS11810 | -
PGSA160: Phosphatidylglycerol synthase (n-C16:0) | CDP-1,2-dihexadecanoylglycerol + Glycerol 3-phosphate => CMP + H+ + Phosphatidylglycerophosphate (dihexadecanoyl, n-C16:0) | cytoplasm | 2.7.8.5 | LLH_RS10785 | -
AGPAT160: 1-hexadecanoyl-sn-glycerol 3-phosphate O-acyltransferase (n-C16:0) | 1-hexadecanoyl-sn-glycerol 3-phosphate + Palmitoyl-ACP (n-C16:0ACP) => acyl carrier protein + 1,2-dihexadecanoyl-sn-glycerol 3-phosphate | cytoplasm | 2.3.1.51 | LLH_RS00730 | -
LPLIPAL1A160: Lysophospholipase L1 (2-acylglycerophosphotidate, n-C16:0) | 1-hexadecanoyl-sn-glycerol 3-phosphate + H2O => Glycerol 3-phosphate + H+ + Hexadecanoate (n-C16:0) | cytoplasm | 3.1.1.5 | LLH_RS04560 | -
G3PAT161: glycerol-3-phosphate acyltransferase (C16:1) | Glycerol 3-phosphate + cis-hexadec-9-enoyl-[acyl-carrier protein] (n-C16:1) => 1-hexadec-9-enoyl-sn-glycerol 3-phosphate + acyl carrier protein | cytoplasm | 2.3.1.15 | LLH_RS00320 and LLH_RS07275 | -
AGPAT161: 1-hexadec-7-enoyl-sn-glycerol 3-phosphate O-acyltransferase (n-C16:1) | 1-hexadec-9-enoyl-sn-glycerol 3-phosphate + cis-hexadec-9-enoyl-[acyl-carrier protein] (n-C16:1) => acyl carrier protein + 1,2-dihexadec-9-enoyl-sn-glycerol 3-phosphate | cytoplasm | 2.3.1.51 | LLH_RS00730 | -
DASYN161: CDP-diacylglycerol synthetase (n-C16:1) | CTP + H+ + 1,2-dihexadec-9-enoyl-sn-glycerol 3-phosphate => CDP-1,2-dihexadec-9-enoylglycerol + Diphosphate | cytoplasm | 2.7.7.41 | LLH_RS11810 | -
PGSA161: Phosphatidylglycerol synthase (n-C16:1) | CDP-1,2-dihexadec-9-enoylglycerol + Glycerol 3-phosphate => CMP + H+ + Phosphatidylglycerophosphate (dihexadec-9-enoyl, n-C16:1) | cytoplasm | 2.7.8.5 | LLH_RS10785 | -
LPLIPAL1A161: Lysophospholipase L1 (2-acylglycerophosphotidate, n-C16:1) | 1-hexadec-9-enoyl-sn-glycerol 3-phosphate + H2O => Glycerol 3-phosphate + H+ + Hexadecenoate (n-C16:1) | cytoplasm | 3.1.1.5 | LLH_RS04560 | -
G3PAT180: glycerol-3-phosphate acyltransferase (C18:0) | Glycerol 3-phosphate + Octadecanoyl-ACP (n-C18:0ACP) => 1-octadecanoyl-sn-glycerol 3-phosphate + acyl carrier protein | cytoplasm | 2.3.1.15 | LLH_RS00320 and LLH_RS07275 | -
AGPAT180: 1-octadecanoyl-sn-glycerol 3-phosphate O-acyltransferase (n-C18:0) | 1-octadecanoyl-sn-glycerol 3-phosphate + Octadecanoyl-ACP (n-C18:0ACP) => acyl carrier protein + 1,2-dioctadecanoyl-sn-glycerol 3-phosphate | cytoplasm | 2.3.1.51 | LLH_RS00730 | -
PAPA180: Phosphatidate phosphatase (n-C18:0) | H2O + 1,2-dioctadecanoyl-sn-glycerol 3-phosphate => 1,2-Diacyl-sn-glycerol (dioctadecanoyl, n-C18:0) + phosphate | cytoplasm | 3.1.3.4 | - | -
DAGK180: diacylglycerol kinase (n-C18:0) | 1,2-Diacyl-sn-glycerol (dioctadecanoyl, n-C18:0) + ATP => ADP + H+ + 1,2-dioctadecanoyl-sn-glycerol 3-phosphate | cytoplasm | 2.7.1.107 | LLH_RS05680 | -
LPLIPAL1A180: Lysophospholipase L1 (2-acylglycerophosphotidate, n-C18:0) | 1-octadecanoyl-sn-glycerol 3-phosphate + H2O => Glycerol 3-phosphate + H+ + octadecanoate (n-C18:0) | cytoplasm | 3.1.1.5 | LLH_RS04560 | -
G3PAT181: glycerol-3-phosphate acyltransferase (C18:1) | Glycerol 3-phosphate + cis-octadec-11-enoyl-[acyl-carrier protein] (n-C18:1) => 1-octadec-11-enoyl-sn-glycerol 3-phosphate + acyl carrier protein | cytoplasm | 2.3.1.15 | LLH_RS00320 and LLH_RS07275 | -
AGPAT181: 1-octadec-7-enoyl-sn-glycerol 3-phosphate O-acyltransferase (n-C18:1) | 1-octadec-11-enoyl-sn-glycerol 3-phosphate + cis-octadec-11-enoyl-[acyl-carrier protein] (n-C18:1) => acyl carrier protein + 1,2-dioctadec-11-enoyl-sn-glycerol 3-phosphate | cytoplasm | 2.3.1.51 | LLH_RS00730 | -
DASYN181: CDP-diacylglycerol synthetase (n-C18:1) | CTP + H+ + 1,2-dioctadec-11-enoyl-sn-glycerol 3-phosphate => CDP-1,2-dioctadec-11-enoylglycerol + Diphosphate | cytoplasm | 2.7.7.41 | LLH_RS11810 | -
PGSA181: Phosphatidylglycerol synthase (n-C18:1) | CDP-1,2-dioctadec-11-enoylglycerol + Glycerol 3-phosphate => CMP + H+ + Phosphatidylglycerophosphate (dioctadec-11-enoyl, n-C18:1) | cytoplasm | 2.7.8.5 | LLH_RS10785 | -
LPLIPAL1A181: Lysophospholipase L1 (2-acylglycerophosphotidate, n-C18:1) | 1-octadec-11-enoyl-sn-glycerol 3-phosphate + H2O => Glycerol 3-phosphate + H+ + octadecenoate (n-C18:1) | cytoplasm | 3.1.1.5 | LLH_RS04560 | -
G3PATAI15: anteisopentadecanoyl-glycerol-3-phosphate O-acyltransferase | fa4coa,Anteiso-C15:0 CoA Anteisopentadecanoyl-CoA + Glycerol 3-phosphate + H+ => 1-anteisopentadecanoyl-sn-glycerol 3-phosphate (12-methyl-tetradecanoyl, anteiso-C15) + CoA | cytoplasm | 2.3.1.15 | LLH_RS07275 and LLH_RS00320 | -
ACOAAGPATAI15: anteisopentadecanoyl-1-acylglycerol-3-phosphate O-acyltransferase | 1-anteisopentadecanoyl-sn-glycerol 3-phosphate (12-methyl-tetradecanoyl, anteiso-C15) + fa4coa,Anteiso-C15:0 CoA Anteisopentadecanoyl-CoA => CoA + H+ + 1,2-dianteisopentadecanoyl-sn-glycerol 3-phosphate (12-methyl-tetradecanoyl, anteiso-C15) | cytoplasm | 2.3.1.51 | LLH_RS00730 | -
DASYNAI15: anteisopentadecanoyl-phosphatidate cytidylyltransferase | CTP + H+ + 1,2-dianteisopentadecanoyl-sn-glycerol 3-phosphate (12-methyl-tetradecanoyl, anteiso-C15) => CDP-1,2-dianteisopentadecanoylglycerol (12-methyl-tetradecanoyl, anteiso-C15) + Diphosphate | cytoplasm | 2.7.7.41 | LLH_RS11810 | -
PGSAAI15: anteisopentadecanoyl-CDPdiacylglycerolsn-glycerol-3-phosphate 3-phosphatidyltransferase | CDP-1,2-dianteisopentadecanoylglycerol (12-methyl-tetradecanoyl, anteiso-C15) + Glycerol 3-phosphate => CMP + H+ + Phosphatidylglycerophosphate (12-methyl-tetradecanoyl, anteiso-C15) | cytoplasm | 2.7.8.5 | LLH_RS10785 | -
G3PATAI17: anteisoheptadecanoyl-glycerol-3-phosphate O-acyltransferase | fa12coa,Anteiso-C17:0 CoA Anteisoheptadecanoyl-CoA + Glycerol 3-phosphate => 1-anteisoheptadecanoyl-sn-glycerol 3-phosphate (14-methyl-hexadecanoyl, anteiso-C17) + CoA | cytoplasm | 2.3.1.15 | LLH_RS07275 and LLH_RS00320 | -
ACOAAGPATAI17: anteisoheptadecanoyl-1-acylglycerol-3-phosphate O-acyltransferase | 1-anteisoheptadecanoyl-sn-glycerol 3-phosphate (14-methyl-hexadecanoyl, anteiso-C17) + fa12coa,Anteiso-C17:0 CoA Anteisoheptadecanoyl-CoA => CoA + 1,2-dianteisoheptadecanoyl-sn-glycerol 3-phosphate (14-methyl-hexadecanoyl, anteiso-C17) | cytoplasm | 2.3.1.51 | LLH_RS00730 | -
DASYNAI17: anteisoheptadecanoyl-phosphatidate cytidylyltransferase | CTP + H+ + 1,2-dianteisoheptadecanoyl-sn-glycerol 3-phosphate (14-methyl-hexadecanoyl, anteiso-C17) => CDP-1,2-dianteisoheptadecanoylglycerol (14-methyl-hexadecanoyl, anteiso-C17) + Diphosphate | cytoplasm | 2.7.7.41 | LLH_RS11810 | -
PGSAAI17: anteisoheptadecanoyl-CDPdiacylglycerolsn-glycerol-3-phosphate 3-phosphatidyltransferase | CDP-1,2-dianteisoheptadecanoylglycerol (14-methyl-hexadecanoyl, anteiso-C17) + Glycerol 3-phosphate => CMP + H+ + Phosphatidylglycerophosphate (14-methyl-hexadecanoyl, anteiso-C17) | cytoplasm | 2.7.8.5 | LLH_RS10785 | -
PGPPAI17: anteisoheptadecanoyl-Phosphatidylglycerophosphate phosphohydrolase | H2O + Phosphatidylglycerophosphate (14-methyl-hexadecanoyl, anteiso-C17) => Phosphatidylglycerol (14-methyl-hexadecanoyl, anteiso-C17) + phosphate | cytoplasm | 3.1.3.27 | - | -
PSSAAI17: anteisoheptadecanoyl-CDPdiacylglycerol-serine O-phosphatidyltransferase | CDP-1,2-dianteisoheptadecanoylglycerol (14-methyl-hexadecanoyl, anteiso-C17) + L-serine => CMP + H+ + Phosphatidylserine (14-methyl-hexadecanoyl, anteiso-C17) | cytoplasm | 2.7.8.8 | - | -
PSDAI17: anteisoheptadecanoyl-phosphatidylserine decarboxylase | H+ + Phosphatidylserine (14-methyl-hexadecanoyl, anteiso-C17) => CO2 + Phosphatidylethanolamine (14-methyl-hexadecanoyl, anteiso-C17) | cytoplasm | 4.1.1.65 | - | -
PAAI17P: anteisoheptadecanoyl-phosphatidic acid phosphatase | H2O + 1,2-dianteisoheptadecanoyl-sn-glycerol 3-phosphate (14-methyl-hexadecanoyl, anteiso-C17) => 1,2-Dianteisoheptadecanoyl-sn-glycerol + phosphate | cytoplasm | 3.1.3.4 | - | -
AIHDUDPMG: anteisoheptadecanoyl-UDP-glucosyltransferase (monoglucosyl) | 1,2-Dianteisoheptadecanoyl-sn-glycerol + UDPglucose <=> H+ + Monoglucosyl-1,2 dianteisoheptadecanoylglycerol + UDP | cytoplasm | - | - | -
AIHDUPDG: anteisoheptadecanoyl-UDP-glucosyltransferase (diglucosyl) | Monoglucosyl-1,2 dianteisoheptadecanoylglycerol + UDPglucose <=> Diglucosyl-1,2 dianteisoheptadecanoylglycerol + H+ + UDP | cytoplasm | - | - | -
IAHDGK: anteisoheptadecanoyl-Diacylglycerol kinase | 1,2-Dianteisoheptadecanoyl-sn-glycerol + ATP => ADP + H+ + 1,2-dianteisoheptadecanoyl-sn-glycerol 3-phosphate (14-methyl-hexadecanoyl, anteiso-C17) | cytoplasm | 2.7.1.107 | LLH_RS05680 | -
G3PATI14: isotetradecanoyl-glycerol-3-phosphate O-acyltransferase | Glycerol 3-phosphate + H+ + fa1coa,Iso-C14:0 CoA Isotetradecanoyl-CoA => 1-isotetradecanoyl-sn-glycerol 3-phosphate (12-methyl-tridecanoyl, iso-C14) + CoA | cytoplasm | 2.3.1.15 | LLH_RS00320 and LLH_RS07275 | -
ACOAAGPATI14: isotetradecanoyl-1-acylglycerol-3-phosphate O-acyltransferase | 1-isotetradecanoyl-sn-glycerol 3-phosphate (12-methyl-tridecanoyl, iso-C14) + fa1coa,Iso-C14:0 CoA Isotetradecanoyl-CoA => CoA + H+ + 1,2-diisotetradecanoyl-sn-glycerol 3-phosphate (12-methyl-tridecanoyl, iso-C14) | cytoplasm | 2.3.1.51 | LLH_RS00730 | -
DASYNI14: isotetradecanoyl-phosphatidate cytidylyltransferase | CTP + H+ + 1,2-diisotetradecanoyl-sn-glycerol 3-phosphate (12-methyl-tridecanoyl, iso-C14) => CDP-1,2-diisotetradecanoylglycerol (12-methyl-tridecanoyl, iso-C14) + Diphosphate | cytoplasm | 2.7.7.41 | LLH_RS11810 | -
PGSAI14: isotetradecanoyl-CDPdiacylglycerolsn-glycerol-3-phosphate 3-phosphatidyltransferase | CDP-1,2-diisotetradecanoylglycerol (12-methyl-tridecanoyl, iso-C14) + Glycerol 3-phosphate => CMP + H+ + Phosphatidylglycerophosphate (12-methyltridecanoyl, iso-C14) | cytoplasm | 2.7.8.5 | LLH_RS10785 | -
G3PATI15: isopentadecanoyl-glycerol-3-phosphate O-acyltransferase | Glycerol 3-phosphate + H+ + fa3coa,Iso-C15:0 CoA Isopentadecanoyl-CoA => 1-isopentadecanoyl-sn-glycerol 3-phosphate (13-methyl-tetradecanoyl, iso-C15) + CoA | cytoplasm | 2.3.1.15 | LLH_RS07275 and LLH_RS00320 | -
ACOAAGPATI15: isopentadecanoyl-1-acylglycerol-3-phosphate O-acyltransferase | 1-isopentadecanoyl-sn-glycerol 3-phosphate (13-methyl-tetradecanoyl, iso-C15) + fa3coa,Iso-C15:0 CoA Isopentadecanoyl-CoA => CoA + H+ + 1,2-diisopentadecanoyl-sn-glycerol 3-phosphate (13-methyl-tetradecanoyl, iso-C15) | cytoplasm | 2.3.1.51 | LLH_RS00730 | -
DASYNI15: isopentadecanoyl-phosphatidate cytidylyltransferase | CTP + H+ + 1,2-diisopentadecanoyl-sn-glycerol 3-phosphate (13-methyl-tetradecanoyl, iso-C15) => CDP-1,2-diisopentadecanoylglycerol (13-methyl-tetradecanoyl, iso-C15) + Diphosphate | cytoplasm | 2.7.7.41 | LLH_RS11810 | -
PGSAI15: isopentadecanoyl-CDPdiacylglycerolsn-glycerol-3-phosphate 3-phosphatidyltransferase | CDP-1,2-diisopentadecanoylglycerol (13-methyl-tetradecanoyl, iso-C15) + Glycerol 3-phosphate => CMP + H+ + Phosphatidylglycerophosphate (13-methyltetradecanoyl, iso-C15) | cytoplasm | 2.7.8.5 | LLH_RS10785 | -
G3PATI16: isohexadecanoyl-glycerol-3-phosphate O-acyltransferase | Glycerol 3-phosphate + H+ + fa6coa,Iso-C16:0 CoA Isohexadecanoyl-CoA => 1-isohexadecanoyl-sn-glycerol 3-phosphate (14-methyl-pentadecanoyl, iso-C16) + CoA | cytoplasm | 2.3.1.15 | LLH_RS07275 and LLH_RS00320 | -
ACOAAGPATI16: isohexadecanoyl-1-acylglycerol-3-phosphate O-acyltransferase | 1-isohexadecanoyl-sn-glycerol 3-phosphate (14-methyl-pentadecanoyl, iso-C16) + fa6coa,Iso-C16:0 CoA Isohexadecanoyl-CoA => CoA + H+ + 1,2-diisohexadecanoyl-sn-glycerol 3-phosphate (14-methyl-pentadecanoyl, iso-C16) | cytoplasm | 2.3.1.51 | LLH_RS00730 | -
DASYNI16: isohexadecanoyl-phosphatidate cytidylyltransferase | CTP + H+ + 1,2-diisohexadecanoyl-sn-glycerol 3-phosphate (14-methyl-pentadecanoyl, iso-C16) => CDP-1,2-diisohexadecanoylglycerol (14-methyl-pentadecanoyl, iso-C16) + Diphosphate | cytoplasm | 2.7.7.41 | LLH_RS11810 | -
PGSAI16: isohexadecanoyl-CDPdiacylglycerolsn-glycerol-3-phosphate 3-phosphatidyltransferase | CDP-1,2-diisohexadecanoylglycerol (14-methyl-pentadecanoyl, iso-C16) + Glycerol 3-phosphate => CMP + H+ + Phosphatidylglycerophosphate (14-methylpentadecanoyl, iso-C16) | cytoplasm | 2.7.8.5 | LLH_RS10785 | -
G3PATI17: isoheptadecanoyl-glycerol-3-phosphate O-acyltransferase | Glycerol 3-phosphate + fa11coa, Iso-C17:0 CoA Isoheptadecanoyl-CoA => 1-isoheptadecanoyl-sn-glycerol 3-phosphate (15-methyl-hexadecanoyl, iso-C17) + CoA | cytoplasm | 2.3.1.15 | LLH_RS07275 and LLH_RS00320 | -
ACOAAGPATI17: isoheptadecanoyl-1-acylglycerol-3-phosphate O-acyltransferase | 1-isoheptadecanoyl-sn-glycerol 3-phosphate (15-methyl-hexadecanoyl, iso-C17) + fa11coa, Iso-C17:0 CoA Isoheptadecanoyl-CoA => CoA + 1,2-diisoheptadecanoyl-sn-glycerol 3-phosphate (15-methyl-hexadecanoyl, iso-C17) | cytoplasm | 2.3.1.51 | LLH_RS00730 | -
DASYNI17: isoheptadecanoyl-phosphatidate cytidylyltransferase | CTP + H+ + 1,2-diisoheptadecanoyl-sn-glycerol 3-phosphate (15-methyl-hexadecanoyl, iso-C17) => CDP-1,2-diisoheptadecanoylglycerol (15-methyl-hexadecanoyl, iso-C17) + Diphosphate | cytoplasm | 2.7.7.41 | LLH_RS11810 | -
PGSAI17: isoheptadecanoyl-CDPdiacylglycerolsn-glycerol-3-phosphate 3-phosphatidyltransferase | CDP-1,2-diisoheptadecanoylglycerol (15-methyl-hexadecanoyl, iso-C17) + Glycerol 3-phosphate => CMP + H+ + Phosphatidylglycerophosphate (15-methyl-hexadecanoyl, iso-C17) | cytoplasm | 2.7.8.5 | LLH_RS10785 | -
PGPPI17: isoheptadecanoyl-Phosphatidylglycerophosphate phosphohydrolase | H2O + Phosphatidylglycerophosphate (15-methyl-hexadecanoyl, iso-C17) => Phosphatidylglycerol (15-methyl-hexadecanoyl, iso-C17) + phosphate | cytoplasm | 3.1.3.27 | - | -
PSSAI17: isoheptadecanoyl-CDPdiacylglycerol-serine O-phosphatidyltransferase | CDP-1,2-diisoheptadecanoylglycerol (15-methyl-hexadecanoyl, iso-C17) + L-serine => CMP + H+ + Phosphatidylserine (15-methyl-hexadecanoyl, iso-C17) | cytoplasm | 2.7.8.8 | - | -
PSDI17: isoheptadecanoyl-phosphatidylserine decarboxylase | H+ + Phosphatidylserine (15-methyl-hexadecanoyl, iso-C17) => CO2 + Phosphatidylethanolamine (15-methyl-hexadecanoyl, iso-C17) | cytoplasm | 4.1.1.65 | - | -
PAI17P: isoheptadecanoyl-phosphatidic acid phosphatase | H2O + 1,2-diisoheptadecanoyl-sn-glycerol 3-phosphate (15-methyl-hexadecanoyl, iso-C17) => 1,2-Diisoheptadecanoyl-sn-glycerol + phosphate | cytoplasm | 3.1.3.4 | - | -
IHDGK: isoheptadecanoyl-Diacylglycerol kinase | 1,2-Diisoheptadecanoyl-sn-glycerol + ATP => ADP + H+ + 1,2-diisoheptadecanoyl-sn-glycerol 3-phosphate (15-methyl-hexadecanoyl, iso-C17) | cytoplasm | 2.7.1.107 | LLH_RS05680 | -
G3PCT: glycerol-3-phosphate cytidylyltransferase | CTP + Glycerol 3-phosphate + H+ => CDPglycerol + Diphosphate | cytoplasm | 2.7.7.39 | - | -
G3PD1: Glycerol-3-Phosphate Dehydrogenase (NAD) | Glycerol 3-phosphate + NAD+ <=> Dihydroxyacetone phosphate + H+ + NADH | cytoplasm | 1.1.1.94 | LLH_RS06980 | -
ALKP: Alkaline Phosphatase | Dihydroxyacetone phosphate + H2O => glycerone + phosphate | cytoplasm | 3.1.3.1 | LLH_RS08825 | -
G3PD2: glycerol-3-phosphate dehydrogenase (NADP) | Glycerol 3-phosphate + NADP+ => Dihydroxyacetone phosphate + H+ + NADPH | cytoplasm | 1.1.1.94 | LLH_RS06980 | -
PSSA180: Phosphatidylserine syntase (n-C18:0) | CDP-1,2-dioctadecanoylglycerol + L-serine => CMP + H+ + phosphatidylserine (dioctadecanoyl, n-C18:0) | cytoplasm | 2.7.8.8 | - | -
PSD180: Phosphatidylserine decarboxylase (n-C18:0) | H+ + phosphatidylserine (dioctadecanoyl, n-C18:0) => CO2 + phosphatidylethanolamine (dioctadecanoyl, n-C18:0) | cytoplasm | 4.1.1.65 | - | -
APAT: apolipoprotein N acyl transferase | Acetyl-CoA + H2O + 2,3,4,5-Tetrahydrodipicolinate <=> N Acetyl L 2 amino 6 oxopimelate + CoA | cytoplasm | 2.3.1.- | LLH_RS01625 | -
DAGK120: diacylglycerol kinase (n-C12:0) | 1,2-Diacyl-sn-glycerol (didodecanoyl, n-C12:0) + ATP => ADP + H+ + 1,2-didodecanoyl-sn-glycerol 3-phosphate | cytoplasm | 2.7.1.107 | LLH_RS05680 | -
DAGK140: diacylglycerol kinase (n-C14:0) | 1,2-Diacyl-sn-glycerol (ditetradecanoyl, n-C14:0) + ATP => ADP + H+ + 1,2-ditetradecanoyl-sn-glycerol 3-phosphate | cytoplasm | 2.7.1.107 | LLH_RS05680 | -
DAGK141: diacylglycerol kinase (n-C14:1) | 1,2-Diacyl-sn-glycerol (ditetradec-7-enoyl, n-C14:1) + ATP => ADP + H+ + 1,2-ditetradec-7-enoyl-sn-glycerol 3-phosphate | cytoplasm | 2.7.1.107 | LLH_RS05680 | -
DAGK160: diacylglycerol kinase (n-C16:0) | 1,2-Diacyl-sn-glycerol (dihexadecanoyl, n-C16:0) + ATP => ADP + H+ + 1,2-dihexadecanoyl-sn-glycerol 3-phosphate | cytoplasm | 2.7.1.107 | LLH_RS05680 | -
DAGK161: diacylglycerol kinase (n-C16:1) | 1,2-Diacyl-sn-glycerol (dihexadec-9-enoyl, n-C16:1) + ATP => ADP + H+ + 1,2-dihexadec-9-enoyl-sn-glycerol 3-phosphate | cytoplasm | 2.7.1.107 | LLH_RS05680 | -
DAGK181: diacylglycerol kinase (n-C18:1) | 1,2-Diacyl-sn-glycerol (dioctadec-11-enoyl, n-C18:1) + ATP => ADP + H+ + 1,2-dioctadec-11-enoyl-sn-glycerol 3-phosphate | cytoplasm | 2.7.1.107 | LLH_RS05680 | -
GPDDA1: Glycerophosphodiester Phosphodiesterase (Glycerophosphocholine) | sn-Glycero-3-phosphocholine + H2O => Choline + Glycerol 3-phosphate + H+ | cytoplasm | 3.1.4.2, 3.1.4.46 | LLH_RS00265 | -
IAPDGK: anteisopentadecanoyl-Diacylglycerol kinase | 1,2-Dianteisopentadecanoyl-sn-glycerol + ATP => ADP + H+ + 1,2-dianteisopentadecanoyl-sn-glycerol 3-phosphate (12-methyl-tetradecanoyl, anteiso-C15) | cytoplasm | 2.7.1.107 | LLH_RS05680 | -
IHXDGK: isohexadecanoyl-Diacylglycerol kinase | 1,2-Diisohexadecanoyl-sn-glycerol + ATP => ADP + H+ + 1,2-diisohexadecanoyl-sn-glycerol 3-phosphate (14-methyl-pentadecanoyl, iso-C16) | cytoplasm | 2.7.1.107 | LLH_RS05680 | -
IPDGK: isopentadecanoyl-Diacylglycerol kinase | 1,2-Diisopentadecanoyl-sn-glycerol + ATP => ADP + H+ + 1,2-diisopentadecanoyl-sn-glycerol 3-phosphate (13-methyl-tetradecanoyl, iso-C15) | cytoplasm | 2.7.1.107 | LLH_RS05680 | -
ITDGK: isotetradecanoyl-Diacylglycerol kinase | 1,2-Diisotetradecanoyl-sn-glycerol + ATP => ADP + H+ + 1,2-diisotetradecanoyl-sn-glycerol 3-phosphate (12-methyl-tridecanoyl, iso-C14) | cytoplasm | 2.7.1.107 | LLH_RS05680 | -
LPLIPAL1E120: Lysophospholipase L1 (2-acylglycerophosphoethanolamine, n-C12:0) | 1-Acyl-sn-glycero-3-phosphoethanolamine (n-C12:0) + H2O => laurate + sn-Glycero-3-phosphoethanolamine + H+ | cytoplasm | 3.1.1.5 | LLH_RS04560 | -
GPDDA2: Glycerophosphodiester phosphodiesterase (Glycerophosphoethanolamine) | sn-Glycero-3-phosphoethanolamine + H2O => Ethanolamine + Glycerol 3-phosphate + H+ | cytoplasm | 3.1.4.46 | LLH_RS00265 | -
LPLIPAL1E140: Lysophospholipase L1 (2-acylglycerophosphoethanolamine, n-C14:0) | 1-Acyl-sn-glycero-3-phosphoethanolamine (n-C14:0) + H2O => sn-Glycero-3-phosphoethanolamine + H+ + tetradecanoate (n-C14:0) | cytoplasm | 3.1.1.5 | LLH_RS04560 | -
LPLIPAL1E141: Lysophospholipase L1 (2-acylglycerophosphoethanolamine, n-C14:1) | 1-Acyl-sn-glycero-3-phosphoethanolamine (n-C14:1) + H2O => sn-Glycero-3-phosphoethanolamine + H+ + tetradecenoate (n-C14:1) | cytoplasm | 3.1.1.5 | LLH_RS04560 | -
LPLIPAL1E160: Lysophospholipase L1 (2-acylglycerophosphoethanolamine, n-C16:0) | 1-Acyl-sn-glycero-3-phosphoethanolamine (n-C16:0) + H2O => sn-Glycero-3-phosphoethanolamine + H+ + Hexadecanoate (n-C16:0) | cytoplasm | 3.1.1.5 | LLH_RS04560 | -
LPLIPAL1E161: Lysophospholipase L1 (2-acylglycerophosphoethanolamine, n-C16:1) | 1-Acyl-sn-glycero-3-phosphoethanolamine (n-C16:1) + H2O => sn-Glycero-3-phosphoethanolamine + H+ + Hexadecenoate (n-C16:1) | cytoplasm | 3.1.1.5 | LLH_RS04560 | -
LPLIPAL1E180: Lysophospholipase L1 (2-acylglycerophosphoethanolamine, n-C18:0) | 1-Acyl-sn-glycero-3-phosphoethanolamine (n-C18:0) + H2O => sn-Glycero-3-phosphoethanolamine + H+ + octadecanoate (n-C18:0) | cytoplasm | 3.1.1.5 | LLH_RS04560 | -
LPLIPAL1E181: Lysophospholipase L1 (2-acylglycerophosphoethanolamine, n-C18:1) | 1-Acyl-sn-glycero-3-phosphoethanolamine (n-C18:1) + H2O => sn-Glycero-3-phosphoethanolamine + H+ + octadecenoate (n-C18:1) | cytoplasm | 3.1.1.5 | LLH_RS04560 | -
LPLIPAL1G120: Lysophospholipase L1 (2-acylglycerophosphoglycerol, n-C12:0) | 1-Acyl-sn-glycero-3-phosphoglycerol (n-C12:0) + H2O => laurate + Glycerophosphoglycerol + H+ | cytoplasm | 3.1.1.5 | LLH_RS04560 | -
GPDDA4: Glycerophosphodiester phosphodiesterase (Glycerophosphoglycerol) | Glycerophosphoglycerol + H2O => Glycerol 3-phosphate + Glycerol + H+ | cytoplasm | 3.1.4.46 | LLH_RS00265 | -
LPLIPAL1G140: Lysophospholipase L1 (2-acylglycerophosphoglycerol, n-C14:0) | 1-Acyl-sn-glycero-3-phosphoglycerol (n-C14:0) + H2O => Glycerophosphoglycerol + H+ + tetradecanoate (n-C14:0) | cytoplasm | 3.1.1.5 | LLH_RS04560 | -
LPLIPAL1G141: Lysophospholipase L1 (2-acylglycerophosphoglycerol, n-C14:1) | 1-Acyl-sn-glycero-3-phosphoglycerol (n-C14:1) + H2O => Glycerophosphoglycerol + H+ + tetradecenoate (n-C14:1) | cytoplasm | 3.1.1.5 | LLH_RS04560 | -
LPLIPAL1G160: Lysophospholipase L1 (2-acylglycerophosphoglycerol, n-C16:0) | 1-Acyl-sn-glycero-3-phosphoglycerol (n-C16:0) + H2O => Glycerophosphoglycerol + H+ + Hexadecanoate (n-C16:0) | cytoplasm | 3.1.1.5 | LLH_RS04560 | -
LPLIPAL1G161: Lysophospholipase L1 (2-acylglycerophosphoglycerol, n-C16:1) | 1-Acyl-sn-glycero-3-phosphoglycerol (n-C16:1) + H2O => Glycerophosphoglycerol + H+ + Hexadecenoate (n-C16:1) | cytoplasm | 3.1.1.5 | LLH_RS04560 | -
LPLIPAL1G180: Lysophospholipase L1 (2-acylglycerophosphoglycerol, n-C18:0) | 1-Acyl-sn-glycero-3-phosphoglycerol (n-C18:0) + H2O => Glycerophosphoglycerol + H+ + octadecanoate (n-C18:0) | cytoplasm | 3.1.1.5 | LLH_RS04560 | -
LPLIPAL1G181: Lysophospholipase L1 (2-acylglycerophosphoglycerol, n-C18:1) | 1-Acyl-sn-glycero-3-phosphoglycerol (n-C18:1) + H2O => Glycerophosphoglycerol + H+ + octadecenoate (n-C18:1) | cytoplasm | 3.1.1.5 | LLH_RS04560 | -
LPLIPAL2A120: Lysophospholipase L2 (2-acylglycerophosphotidate, n-C12:0) | 2-dodecanoyl-sn-glycerol 3-phosphate + H2O => laurate + Glycerol 3-phosphate + 2 H+ | cytoplasm | 3.1.1.5 | LLH_RS04560 | -
LPLIPAL2A140: Lysophospholipase L2 (2-acylglycerophosphotidate, n-C14:0) | 2-tetradecanoyl-sn-glycerol 3-phosphate + H2O => Glycerol 3-phosphate + 2 H+ + tetradecanoate (n-C14:0) | cytoplasm | 3.1.1.5 | LLH_RS04560 | -
LPLIPAL2A141: Lysophospholipase L2 (2-acylglycerophosphotidate, n-C14:1) | 2-tetradec-7-enoyl-sn-glycerol 3-phosphate + H2O => Glycerol 3-phosphate + 2 H+ + tetradecenoate (n-C14:1) | cytoplasm | 3.1.1.5 | LLH_RS04560 | -
LPLIPAL2A160: Lysophospholipase L2 (2-acylglycerophosphotidate, n-C16:0) | 2-hexadecanoyl-sn-glycerol 3-phosphate + H2O => Glycerol 3-phosphate + 2 H+ + Hexadecanoate (n-C16:0) | cytoplasm | 3.1.1.5 | LLH_RS04560 | -
LPLIPAL2A161: Lysophospholipase L2 (2-acylglycerophosphotidate, n-C16:1) | 2-hexadec-9-enoyl-sn-glycerol 3-phosphate + H2O => Glycerol 3-phosphate + 2 H+ + Hexadecenoate (n-C16:1) | cytoplasm | 3.1.1.5 | LLH_RS04560 | -
LPLIPAL2A180: Lysophospholipase L2 (2-acylglycerophosphotidate, n-C18:0) | 2-octadecanoyl-sn-glycerol 3-phosphate + H2O => Glycerol 3-phosphate + 2 H+ + octadecanoate (n-C18:0) | cytoplasm | 3.1.1.5 | LLH_RS04560 | -
LPLIPAL2A181: Lysophospholipase L2 (2-acylglycerophosphotidate, n-C18:1) | 2-octadec-11-enoyl-sn-glycerol 3-phosphate + H2O => Glycerol 3-phosphate + 2 H+ + octadecenoate (n-C18:1) | cytoplasm | 3.1.1.5 | LLH_RS04560 | -
LPLIPAL2E120: Lysophospholipase L2 (2-acylglycerophosphoethanolamine, n-C12:0) | 2-Acyl-sn-glycero-3-phosphoethanolamine (n-C12:0) + H2O => laurate + sn-Glycero-3-phosphoethanolamine + H+ | cytoplasm | 3.1.1.5 | LLH_RS04560 | -
LPLIPAL2E140: Lysophospholipase L2 (2-acylglycerophosphoethanolamine, n-C14:0) | 2-Acyl-sn-glycero-3-phosphoethanolamine (n-C14:0) + H2O => sn-Glycero-3-phosphoethanolamine + H+ + tetradecanoate (n-C14:0) | cytoplasm | 3.1.1.5 | LLH_RS04560 | -
LPLIPAL2E141: Lysophospholipase L2 (2-acylglycerophosphoethanolamine, n-C14:1) | 2-Acyl-sn-glycero-3-phosphoethanolamine (n-C14:1) + H2O => sn-Glycero-3-phosphoethanolamine + H+ + tetradecenoate (n-C14:1) | cytoplasm | 3.1.1.5 | LLH_RS04560 | -
LPLIPAL2E160: Lysophospholipase L2 (2-acylglycerophosphoethanolamine, n-C16:0) | 2-Acyl-sn-glycero-3-phosphoethanolamine (n-C16:0) + H2O => sn-Glycero-3-phosphoethanolamine + H+ + Hexadecanoate (n-C16:0) | cytoplasm | 3.1.1.5 | LLH_RS04560 | -
LPLIPAL2E161: Lysophospholipase L2 (2-acylglycerophosphoethanolamine, n-C16:1) | 2-Acyl-sn-glycero-3-phosphoethanolamine (n-C16:1) + H2O => sn-Glycero-3-phosphoethanolamine + H+ + Hexadecenoate (n-C16:1) | cytoplasm | 3.1.1.5 | LLH_RS04560 | -
LPLIPAL2E180: Lysophospholipase L2 (2-acylglycerophosphoethanolamine, n-C18:0) | 2-Acyl-sn-glycero-3-phosphoethanolamine (n-C18:0) + H2O => sn-Glycero-3-phosphoethanolamine + H+ + octadecanoate (n-C18:0) | cytoplasm | 3.1.1.5 | LLH_RS04560 | -
LPLIPAL2E181: Lysophospholipase L2 (2-acylglycerophosphoethanolamine, n-C18:1) | 2-Acyl-sn-glycero-3-phosphoethanolamine (n-C18:1) + H2O => sn-Glycero-3-phosphoethanolamine + H+ + octadecenoate (n-C18:1) | cytoplasm | 3.1.1.5 | LLH_RS04560 | -
LPLIPAL2G120: Lysophospholipase L2 (2-acylglycerophosphoglycerol, n-C12:0) | 2-Acyl-sn-glycero-3-phosphoglycerol (n-C12:0) + H2O => laurate + Glycerophosphoglycerol + H+ | cytoplasm | 3.1.1.5 | LLH_RS04560 | -
LPLIPAL2G140: Lysophospholipase L2 (2-acylglycerophosphoglycerol, n-C14:0) | 2-Acyl-sn-glycero-3-phosphoglycerol (n-C14:0) + H2O => Glycerophosphoglycerol + H+ + tetradecanoate (n-C14:0) | cytoplasm | 3.1.1.5 | LLH_RS04560 | -
LPLIPAL2G141: Lysophospholipase L2 (2-acylglycerophosphoglycerol, n-C14:1) | 2-Acyl-sn-glycero-3-phosphoglycerol (n-C14:1) + H2O => Glycerophosphoglycerol + H+ + tetradecenoate (n-C14:1) | cytoplasm | 3.1.1.5 | LLH_RS04560 | -
LPLIPAL2G160: Lysophospholipase L2 (2-acylglycerophosphoglycerol, n-C16:0) | 2-Acyl-sn-glycero-3-phosphoglycerol (n-C16:0) + H2O => Glycerophosphoglycerol + H+ + Hexadecanoate (n-C16:0) | cytoplasm | 3.1.1.5 | LLH_RS04560 | -
LPLIPAL2G161: Lysophospholipase L2 (2-acylglycerophosphoglycerol, n-C16:1) | 2-Acyl-sn-glycero-3-phosphoglycerol (n-C16:1) + H2O => Glycerophosphoglycerol + H+ + Hexadecenoate (n-C16:1) | cytoplasm | 3.1.1.5 | LLH_RS04560 | -
LPLIPAL2G180: Lysophospholipase L2 (2-acylglycerophosphoglycerol, n-C18:0) | 2-Acyl-sn-glycero-3-phosphoglycerol (n-C18:0) + H2O => Glycerophosphoglycerol + H+ + octadecanoate (n-C18:0) | cytoplasm | 3.1.1.5 | LLH_RS04560 | -
LPLIPAL2G181: Lysophospholipase L2 (2-acylglycerophosphoglycerol, n-C18:1) | 2-Acyl-sn-glycero-3-phosphoglycerol (n-C18:1) + H2O => Glycerophosphoglycerol + H+ + octadecenoate (n-C18:1) | cytoplasm | 3.1.1.5 | LLH_RS04560 | -